Carbon fixation in photosynthetic organisms in Pseudomonas syringae pv. tomato (strain DC3000)
Subsystem of Path2Models BMID000000140383, a genome-scale metabolic model of Pseudomonas syringae pv. tomato (strain DC3000). It holds 17 reactions and 17 genes.
The model assigns no subsystems; reactions are grouped by the KEGG pathway of their KEGG reaction, so a group may be only a fragment of its pathway. Arrows are two-way because the pipeline did not curate directions.

reaction | equation | compartment | EC | gene rule | PMID
D-fructose-1,6-bisphosphate D-glyceraldehyde-3-phosphate-lyase (glycerone-phosphate-forming) | D-fructofuranose 1,6-bisphosphate(4-) ⇌ D-glyceraldehyde 3-phosphate + glycerone phosphate | intracellular | 4.1.2.13 | fba [PSPTO_0390] | -
D-glyceraldehyde-3-phosphate:NAD+ oxidoreductase (phosphorylating) | H(+) + NADH(2-) + 3-phosphonato-D-glyceroyl phosphate(4-) ⇌ D-glyceraldehyde 3-phosphate + NAD(+) + phosphate | intracellular | 1.2.1.12, 1.2.1.13, 1.2.1.59 | gap [PSPTO_1287] or PSPTO_RS10885 [PSPTO_2102] | -
D-glyceraldehyde-3-phosphate aldose-ketose-isomerase | glycerone phosphate ⇌ D-glyceraldehyde 3-phosphate | intracellular | 5.3.1.1 | tpiA [PSPTO_4494] | -
Sedoheptulose-7-phosphate:D-glyceraldehyde-3-phosphate glycolaldehyde transferase | sedoheptulose 7-phosphate(2-) + D-glyceraldehyde 3-phosphate ⇌ D-xylulose 5-phosphate(2-) + D-ribose 5-phosphate | intracellular | 2.2.1.1 | tkt [PSPTO_0385] or PSPTO_RS12485 [PSPTO_2401] or PSPTO_RS12490 [PSPTO_2402] | -
D-ribose-5-phosphate aldose-ketose-isomerase | D-ribulose 5-phosphate(2-) ⇌ D-ribose 5-phosphate | intracellular | 5.3.1.20, 5.3.1.6 | rpiA [PSPTO_5289] | -
D-Ribulose-5-phosphate 3-epimerase | D-xylulose 5-phosphate(2-) ⇌ D-ribulose 5-phosphate(2-) | intracellular | 5.1.3.1 | rpe [PSPTO_0566] | -
D-Fructose 6-phosphate:D-glyceraldehyde-3-phosphate glycolaldehyde transferase | D-xylulose 5-phosphate(2-) + D-erythrose 4-phosphate(2-) ⇌ D-glyceraldehyde 3-phosphate + beta-D-fructofuranose 6-phosphate(2-) | intracellular | 2.2.1.1 | tkt [PSPTO_0385] or PSPTO_RS12485 [PSPTO_2401] or PSPTO_RS12490 [PSPTO_2402] | -
D-glyceraldehyde-3-phosphate:NADP+ oxidoreductase (phosphorylating) | H(+) + 3-phosphonato-D-glyceroyl phosphate(4-) + NADPH ⇌ NADP(+) + D-glyceraldehyde 3-phosphate + phosphate | intracellular | 1.2.1.13, 1.2.1.59 | gap [PSPTO_1287] or PSPTO_RS10885 [PSPTO_2102] | -
D-Fructose-1,6-bisphosphate 1-phosphohydrolase | H2O + D-fructofuranose 1,6-bisphosphate(4-) ⇌ beta-D-fructofuranose 6-phosphate(2-) + phosphate | intracellular | 3.1.3.11 | PSPTO_RS26705 [PSPTO_5168] | -
D-fructose-6-phosphate D-erythrose-4-phosphate-lyase (adding phosphate; acetyl-phosphate-forming) | H2O + D-erythrose 4-phosphate(2-) + acetyl phosphate(2-) ⇌ beta-D-fructofuranose 6-phosphate(2-) + phosphate | intracellular | 4.1.2.22, 4.1.2.9 | PSPTO_RS08730 [PSPTO_1670] | -
(S)-malate:NAD+ oxidoreductase (decarboxylating) | NAD(+) + (S)-malate ⇌ NADH(2-) + CO(2) + pyruvate | intracellular | 1.1.1.38, 1.1.1.39, 1.1.1.40, 4.1.1.3 | PSPTO_RS20325 [PSPTO_3924] | -
ATP:oxaloacetate carboxy-lyase (transphosphorylating;phosphoenolpyruvate-forming) | CO(2) + ADP + phosphoenolpyruvate ⇌ ATP + oxaloacetate | intracellular | 4.1.1.49 | PSPTO_RS01265 [PSPTO_0239] or ppc [PSPTO_1508] | -
L-Aspartate:2-oxoglutarate aminotransferase | oxaloacetate + L-glutamate ⇌ 2-oxoglutarate + L-aspartate(1-) | intracellular | 2.6.1.1 | PSPTO_RS15115 [PSPTO_2925] or PSPTO_RS09265 [PSPTO_1779] | -
L-Alanine:2-oxoglutarate aminotransferase | pyruvate + L-glutamate ⇌ 2-oxoglutarate + L-alanine zwitterion | intracellular | 2.6.1.2 | PSPTO_RS09265 [PSPTO_1779] or PSPTO_RS15115 [PSPTO_2925] | -
phosphate:oxaloacetate carboxy-lyase (adding phosphate;phosphoenolpyruvate-forming) | H(+) + oxaloacetate + phosphate ⇌ CO(2) + H2O + phosphoenolpyruvate | intracellular | 4.1.1.31 | ppc [PSPTO_1508] or PSPTO_RS01265 [PSPTO_0239] | -
Sedoheptulose 1,7-bisphosphate D-glyceraldehyde-3-phosphate-lyase | D-erythrose 4-phosphate(2-) + glycerone phosphate ⇌ sedoheptulose 1,7-bisphosphate(4-) | intracellular | 4.1.2.-, 4.1.2.13 | fba [PSPTO_0390] | -
ATP:3-phospho-D-glycerate 1-phosphotransferase | 3-phosphonato-D-glyceroyl phosphate(4-) + ADP ⇌ 3-phospho-D-glycerate + ATP | intracellular | 2.7.2.3 | PSPTO_RS02035 [PSPTO_0387] | -